Fatty acid metabolism - Aquihabitans daechungensis
KEGG pathway adae01212
Organism: Aquihabitans daechungensis (Prokaryotes > Bacteria > Actinomycetota > Aquihabitans)
Derived from the reference map by orthology, which does not show that the pathway is active here.
Only part of this genome's gene assignments is listed here.
Class: Pathway map

## Reactions
  3-Oxopalmitoyl-CoA <=> Tetradecanoyl-CoA + Acetyl-CoA. Tetradecanoyl-CoA + Acetyl-CoA <=> CoA + 3-Oxopalmitoyl-CoA (R03991, EC 2.3.1.16). Catalysed by acetyl-CoA acyltransferase: ACE2AJ_17080.
  3-Oxotetradecanoyl-CoA <=> Lauroyl-CoA + Acetyl-CoA. Lauroyl-CoA + Acetyl-CoA <=> CoA + 3-Oxotetradecanoyl-CoA (R03858, EC 2.3.1.16). Catalysed by acetyl-CoA acyltransferase: ACE2AJ_17080.
  3-Oxododecanoyl-CoA <=> Decanoyl-CoA + Acetyl-CoA. Decanoyl-CoA + Acetyl-CoA <=> CoA + 3-Oxododecanoyl-CoA (R04742, EC 2.3.1.16). Catalysed by acetyl-CoA acyltransferase: ACE2AJ_17080.
  3-Oxodecanoyl-CoA <=> Octanoyl-CoA + Acetyl-CoA. Octanoyl-CoA + Acetyl-CoA <=> CoA + 3-Oxodecanoyl-CoA (R03778, EC 2.3.1.16). Catalysed by acetyl-CoA acyltransferase: ACE2AJ_17080.
  3-Oxooctanoyl-CoA <=> Hexanoyl-CoA + Acetyl-CoA. Hexanoyl-CoA + Acetyl-CoA <=> CoA + 3-Oxooctanoyl-CoA (R04747, EC 2.3.1.16). Catalysed by acetyl-CoA acyltransferase: ACE2AJ_17080.
  3-Oxohexanoyl-CoA <=> Butanoyl-CoA + Acetyl-CoA. Acetyl-CoA + Butanoyl-CoA <=> CoA + 3-Oxohexanoyl-CoA (R01177, EC 2.3.1.16, 2.3.1.9). Catalysed by acetyl-CoA C-acetyltransferase: ACE2AJ_11790, ACE2AJ_17175; acetyl-CoA acyltransferase: ACE2AJ_17080.
  Acetoacetyl-CoA <=> Acetyl-CoA. 2 Acetyl-CoA <=> CoA + Acetoacetyl-CoA (R00238, EC 2.3.1.16, 2.3.1.9). Catalysed by acetyl-CoA C-acetyltransferase: ACE2AJ_11790, ACE2AJ_17175; acetyl-CoA acyltransferase: ACE2AJ_17080.
